One subsystem of EMBL GEMs Desulfitobacterium hafniense DCB 2, a genome-scale metabolic model of Desulfitobacterium hafniense DCB 2: 4 reactions and 8 genes.
The model file names no subsystems; reactions are grouped by the subsystem or pathway that their identifiers have in BiGG, VMH, KEGG or MetaCyc, so a group may be only a fragment of its pathway.

- Butanoyl-CoA ⇌ Isobutyryl-CoA in the cytosol. Isobutyryl-CoA mutase (EC 5.4.99.13), encoded by WP_005811544.1 and WP_005811545.1.
- Myo-Inositol + NAD+ → H+ + NADH + 2-Inosose in the cytosol. Inositol 2-dehydrogenase (EC 1.1.1.18), encoded by WP_005814065.1 or WP_015945271.1.
- Acetoacetate + Succinyl-CoA → Acetoacetyl-CoA + Succinate in the cytosol. 3-oxoacid CoA-transferase (Succinyl-CoA: acetoacetate) (EC 2.8.3.5), encoded by WP_005811554.1 or WP_011459193.1 or WP_015944264.1.
- ATP + Phosphate + Pyruvate → AMP + H+ + Phosphoenolpyruvate + Diphosphate in the cytosol. Pyruvate,phosphate dikinase. (EC 2.7.9.1), encoded by WP_015945132.1.

Genes: WP_005811544.1, WP_005811545.1, WP_005814065.1, WP_015945271.1, WP_005811554.1, WP_011459193.1, WP_015944264.1, WP_015945132.1

Subsystem: Central Metabolism